Glycerophospholipid metabolism in Ruminococcaceae nov ERR1022299 (part 1 of 2)
Subsystem of AGORA2 Ruminococcaceae nov ERR1022299, a genome-scale metabolic model of Ruminococcaceae nov ERR1022299, version 2.01. It holds 148 reactions and 16 genes.

- 14-methyl-hexa-decanoyl-ACP + CoA <-> acyl carrier protein + fa12coa,Anteiso-C17:0 CoA Anteisoheptadecanoyl-CoA in the cytosol. 14-methyl-hexa-decanoyl-ACP[acyl-carrier-protein] transferase (EC 2.3.1.180), encoded by ERR1022299.contigs.RAST.CDS.1209.
- 2-methylbutanoyl-CoA(4-) + acyl carrier protein <-> 2-methylbutanoyl-ACP,2-methylbutyryl-ACP + CoA in the cytosol. 2-methylbutanoyl-CoA[acyl-carrier-protein] transferase (EC 2.3.1.180), encoded by ERR1022299.contigs.RAST.CDS.1209.
- 12-methyl-tetra-decanoyl-ACP + CoA <-> acyl carrier protein + fa4coa,Anteiso-C15:0 CoA Anteisopentadecanoyl-CoA in the cytosol. 12-methyl-tetra-decanoyl-ACP[acyl-carrier-protein] transferase (EC 2.3.1.180), encoded by ERR1022299.contigs.RAST.CDS.1209.
- acyl carrier protein + isobutyryl-CoA(4-) <-> 2-methylpropionyl-ACP,isobutyryl-ACP + CoA in the cytosol. 2-methylpropionyl-CoA[acyl-carrier-protein] transferase (EC 2.3.1.180), encoded by ERR1022299.contigs.RAST.CDS.1209.
- 14-methyl-pentadecanoyl-ACP + CoA <-> acyl carrier protein + fa6coa,Iso-C16:0 CoA Isohexadecanoyl-CoA in the cytosol. 14-methyl-pentadecanoyl-ACP[acyl-carrier-protein] transferase (EC 2.3.1.180), encoded by ERR1022299.contigs.RAST.CDS.1209.
- 15-methyl-hexa-decanoyl-ACP + CoA <-> acyl carrier protein + fa11coa, Iso-C17:0 CoA Isoheptadecanoyl-CoA in the cytosol. 15-methyl-hexa-decanoyl-ACP[acyl-carrier-protein] transferase (EC 2.3.1.180), encoded by ERR1022299.contigs.RAST.CDS.1209.
- 13-methyl-tetra-decanoyl-ACP + CoA <-> acyl carrier protein + fa3coa,Iso-C15:0 CoA Isopentadecanoyl-CoA in the cytosol. 13-methyl-tetra-decanoyl-ACP[acyl-carrier-protein] transferase (EC 2.3.1.180), encoded by ERR1022299.contigs.RAST.CDS.1209.
- 12-methyl-tridecanoyl-ACP + CoA <-> acyl carrier protein + fa1coa,Iso-C14:0 CoA Isotetradecanoyl-CoA in the cytosol. 12-methyl-tridecanoyl-ACP[acyl-carrier-protein] transferase (EC 2.3.1.180), encoded by ERR1022299.contigs.RAST.CDS.1209.
- acyl carrier protein + Isovaleryl-CoA <-> 3-methylbutanoyl-ACP,isovaleryl-ACP + CoA in the cytosol. 3-methylbutanoyl-CoA[acyl-carrier-protein] transferase (EC 2.3.1.180), encoded by ERR1022299.contigs.RAST.CDS.1209.
- CoA + Palmitoyl-ACP (n-C16:0ACP) <-> acyl carrier protein + Palmitoyl-CoA (n-C16:0CoA) in the cytosol. hexadecanoyl-ACP[acyl-carrier-protein] transferase (EC 2.3.1.180), encoded by ERR1022299.contigs.RAST.CDS.1209.
- CoA + Octadecanoyl-ACP (n-C18:0ACP) <-> acyl carrier protein + Stearoyl-CoA (n-C18:0CoA) in the cytosol. stearyl-ACP[acyl-carrier-protein] transferase (EC 2.3.1.180), encoded by ERR1022299.contigs.RAST.CDS.1209.
- CoA + Myristoyl-ACP (n-C14:0ACP) <-> acyl carrier protein + Tetradecanoyl-CoA (n-C14:0CoA) in the cytosol. tetradecanoyl-ACP[acyl-carrier-protein] transferase (EC 2.3.1.180), encoded by ERR1022299.contigs.RAST.CDS.1209.
- 1-tetradecanoyl-sn-glycerol 3-phosphate + Tetradecanoyl-CoA (n-C14:0CoA) -> CoA + 1,2-ditetradecanoyl-sn-glycerol 3-phosphate in the cytosol. myristoyl-1-acylglycerol-3-phosphate O-acyltransferase (EC 2.3.1.51), encoded by ERR1022299.contigs.RAST.CDS.686.
- CTP + H+ + 1,2-ditetradecanoyl-sn-glycerol 3-phosphate -> CDP-1,2-ditetradecanoylglycerol + Diphosphate in the cytosol. CDP-diacylglycerol synthetase (n-C14:0) (EC 2.7.7.41), encoded by ERR1022299.contigs.RAST.CDS.1611.
- CDP-1,2-ditetradecanoylglycerol + Glycerol 3-phosphate -> CMP + H+ + Phosphatidylglycerophosphate (ditetradecanoyl, n-C14:0) in the cytosol. Phosphatidylglycerol synthase (n-C14:0) (EC 2.7.8.5), encoded by ERR1022299.contigs.RAST.CDS.2002 or ERR1022299.contigs.RAST.CDS.2083.
- 1-octadecanoyl-sn-glycerol 3-phosphate + Stearoyl-CoA (n-C18:0CoA) -> CoA + 1,2-dioctadecanoyl-sn-glycerol 3-phosphate in the cytosol. stearoyl-1-acylglycerol-3-phosphate O-acyltransferase (EC 2.3.1.51), encoded by ERR1022299.contigs.RAST.CDS.686.
- CTP + H+ + 1,2-dioctadecanoyl-sn-glycerol 3-phosphate -> CDP-1,2-dioctadecanoylglycerol + Diphosphate in the cytosol. CDP-diacylglycerol synthetase (n-C18:0) (EC 2.7.7.41), encoded by ERR1022299.contigs.RAST.CDS.1611.
- CDP-1,2-dioctadecanoylglycerol + Glycerol 3-phosphate -> CMP + H+ + Phosphatidylglycerophosphate (dioctadecanoyl, n-C18:0) in the cytosol. Phosphatidylglycerol synthase (n-C18:0) (EC 2.7.8.5), encoded by ERR1022299.contigs.RAST.CDS.2083 or ERR1022299.contigs.RAST.CDS.2002.
- H2O + Phosphatidylglycerophosphate (dioctadecanoyl, n-C18:0) -> Phosphatidylglycerol (dioctadecanoyl, n-C18:0) + phosphate in the cytosol. phosphatidylglycerol phosphate phosphatase (n-C18:0) (EC 3.1.3.27), no gene assigned.
- 2 Phosphatidylglycerol (dioctadecanoyl, n-C18:0) <-> cardiolipin (tetraoctadecanoyl, n-C18:0) + Glycerol in the cytosol. stearoyl-cardiolipin synthase (EC 2.7.8.-), encoded by ERR1022299.contigs.RAST.CDS.2605.
- 2 Phosphatidylglycerol (ditetradecanoyl, n-C14:0) <-> cardiolipin (tetratetradecanoyl, n-C14:0) + Glycerol in the cytosol. myristoyl-cardiolipin synthase (EC 2.7.8.-), encoded by ERR1022299.contigs.RAST.CDS.2605.
- 2 Phosphatidylglycerol (dihexadecanoyl, n-C16:0) <-> cardiolipin (tetrahexadecanoyl, n-C16:0) + Glycerol in the cytosol. palmitoyl-cardiolipin synthase (EC 2.7.8.-), encoded by ERR1022299.contigs.RAST.CDS.2605.
- 2 Phosphatidylglycerol (12-methyl-tetradecanoyl, anteiso-C15) <-> cardiolipin (12-methyl-tetradecanoyl, anteiso-C15) + Glycerol in the cytosol. anteisopentadecanoyl-cardiolipin synthase (EC 2.7.8.-), encoded by ERR1022299.contigs.RAST.CDS.2605.
- 2 Phosphatidylglycerol (14-methyl-hexadecanoyl, anteiso-C17) <-> cardiolipin (14-methyl-hexadecanoyl, anteiso-C17) + Glycerol in the cytosol. anteisoheptadecanoyl-cardiolipin synthase (EC 2.7.8.-), encoded by ERR1022299.contigs.RAST.CDS.2605.
- 2 Phosphatidylglycerol (12-methyltridecanoyl, iso-C14) <-> cardiolipin (12-methyl-tridecanoyl, iso-C14) + Glycerol in the cytosol. isotetradecanoyl-cardiolipin synthase (EC 2.7.8.-), encoded by ERR1022299.contigs.RAST.CDS.2605.
- 2 Phosphatidylglycerol (13-methyltetradecanoyl, iso-C15) <-> cardiolipin (13-methyl-tetradecanoyl, iso-C15) + Glycerol in the cytosol. isopentadecanoyl-cardiolipin synthase (EC 2.7.8.-), encoded by ERR1022299.contigs.RAST.CDS.2605.
- 2 Phosphatidylglycerol (14-methylpentadecanoyl, iso-C16) <-> cardiolipin (14-methyl-pentadecanoyl, iso-C16) + Glycerol in the cytosol. isohexadecanoyl-cardiolipin synthase (EC 2.7.8.-), encoded by ERR1022299.contigs.RAST.CDS.2605.
- 2 Phosphatidylglycerol (15-methyl-hexadecanoyl, iso-C17) <-> cardiolipin (15-methyl-hexadecanoyl, iso-C17) + Glycerol in the cytosol. isoheptadecanoyl-cardiolipin synthase (EC 2.7.8.-), encoded by ERR1022299.contigs.RAST.CDS.2605.
- Glycerol + NAD+ -> glycerone + H+ + NADH in the cytosol. Glycerol dehydrogenase (EC 1.1.1.6), encoded by ERR1022299.contigs.RAST.CDS.2206.
- ATP + Glycerol -> ADP + Glycerol 3-phosphate + H+ in the cytosol. Glycerol Kinase (EC 2.7.1.30), encoded by ERR1022299.contigs.RAST.CDS.1481 or ERR1022299.contigs.RAST.CDS.1139.
- Dodecanoyl-ACP (n-C12:0ACP) + Glycerol 3-phosphate -> 1-acyl-sn-glycerol 3-phosphate(2-) + acyl carrier protein in the cytosol. glycerol-3-phosphate acyltransferase (C12:0) (EC 2.3.1.15), encoded by ERR1022299.contigs.RAST.CDS.1773 and ERR1022299.contigs.RAST.CDS.801.
- 1-acyl-sn-glycerol 3-phosphate(2-) + Dodecanoyl-ACP (n-C12:0ACP) -> acyl carrier protein + 1,2-didodecanoyl-sn-glycerol 3-phosphate in the cytosol. 1-tetradecanoyl-sn-glycerol 3-phosphate O-acyltransferase (n-C12:0) (EC 2.3.1.51), encoded by ERR1022299.contigs.RAST.CDS.686.
- CTP + H+ + 1,2-didodecanoyl-sn-glycerol 3-phosphate -> CDP-1,2-didodecanoylglycerol + Diphosphate in the cytosol. CDP-diacylglycerol synthetase (n-C12:0) (EC 2.7.7.41), encoded by ERR1022299.contigs.RAST.CDS.1611.
- CDP-1,2-didodecanoylglycerol + Glycerol 3-phosphate -> CMP + H+ + Phosphatidylglycerophosphate (didodecanoyl, n-C12:0) in the cytosol. Phosphatidylglycerol synthase (n-C12:0) (EC 2.7.8.5), encoded by ERR1022299.contigs.RAST.CDS.2083 or ERR1022299.contigs.RAST.CDS.2002.
- 1-acyl-sn-glycerol 3-phosphate(2-) + H2O -> laurate + Glycerol 3-phosphate + H+ in the cytosol. Lysophospholipase L1 (2-acylglycerophosphotidate, n-C12:0) (EC 3.1.1.5), encoded by ERR1022299.contigs.RAST.CDS.1871.
- Glycerol 3-phosphate + Myristoyl-ACP (n-C14:0ACP) -> 1-tetradecanoyl-sn-glycerol 3-phosphate + acyl carrier protein in the cytosol. glycerol-3-phosphate acyltransferase (C14:0) (EC 2.3.1.15), encoded by ERR1022299.contigs.RAST.CDS.1773 and ERR1022299.contigs.RAST.CDS.801.
- 1-tetradecanoyl-sn-glycerol 3-phosphate + Myristoyl-ACP (n-C14:0ACP) -> acyl carrier protein + 1,2-ditetradecanoyl-sn-glycerol 3-phosphate in the cytosol. 1-tetradecanoyl-sn-glycerol 3-phosphate O-acyltransferase (n-C14:0) (EC 2.3.1.51), encoded by ERR1022299.contigs.RAST.CDS.686.
- 1-tetradecanoyl-sn-glycerol 3-phosphate + H2O -> Glycerol 3-phosphate + H+ + tetradecanoate (n-C14:0) in the cytosol. Lysophospholipase L1 (2-acylglycerophosphotidate, n-C14:0) (EC 3.1.1.5), encoded by ERR1022299.contigs.RAST.CDS.1871.
- Glycerol 3-phosphate + cis-tetradec-7-enoyl-[acyl-carrier protein] (n-C14:1) -> 1-tetradec-7-enoyl-sn-glycerol 3-phosphate + acyl carrier protein in the cytosol. glycerol-3-phosphate acyltransferase (C14:1) (EC 2.3.1.15), encoded by ERR1022299.contigs.RAST.CDS.1773 and ERR1022299.contigs.RAST.CDS.801.
- 1-tetradec-7-enoyl-sn-glycerol 3-phosphate + cis-tetradec-7-enoyl-[acyl-carrier protein] (n-C14:1) -> acyl carrier protein + 1,2-ditetradec-7-enoyl-sn-glycerol 3-phosphate in the cytosol. 1-tetradec-7-enoyl-sn-glycerol 3-phosphate O-acyltransferase (n-C14:1) (EC 2.3.1.51), encoded by ERR1022299.contigs.RAST.CDS.686.
- CTP + H+ + 1,2-ditetradec-7-enoyl-sn-glycerol 3-phosphate -> CDP-1,2-ditetradec-7-enoylglycerol + Diphosphate in the cytosol. CDP-diacylglycerol synthetase (n-C14:1) (EC 2.7.7.41), encoded by ERR1022299.contigs.RAST.CDS.1611.
- CDP-1,2-ditetradec-7-enoylglycerol + Glycerol 3-phosphate -> CMP + H+ + Phosphatidylglycerophosphate (ditetradec-7-enoyl, n-C14:1) in the cytosol. Phosphatidylglycerol synthase (n-C14:1) (EC 2.7.8.5), encoded by ERR1022299.contigs.RAST.CDS.2083 or ERR1022299.contigs.RAST.CDS.2002.
- 1-tetradec-7-enoyl-sn-glycerol 3-phosphate + H2O -> Glycerol 3-phosphate + H+ + tetradecenoate (n-C14:1) in the cytosol. Lysophospholipase L1 (2-acylglycerophosphotidate, n-C14:1) (EC 3.1.1.5), encoded by ERR1022299.contigs.RAST.CDS.1871.
- Glycerol 3-phosphate + Palmitoyl-ACP (n-C16:0ACP) -> 1-hexadecanoyl-sn-glycerol 3-phosphate + acyl carrier protein in the cytosol. glycerol-3-phosphate acyltransferase (C16:0) (EC 2.3.1.15), encoded by ERR1022299.contigs.RAST.CDS.1773 and ERR1022299.contigs.RAST.CDS.801.
- 1-hexadecanoyl-sn-glycerol 3-phosphate + Palmitoyl-CoA (n-C16:0CoA) -> CoA + 1,2-dihexadecanoyl-sn-glycerol 3-phosphate in the cytosol. palmitoyl-1-acylglycerol-3-phosphate O-acyltransferase (EC 2.3.1.51), encoded by ERR1022299.contigs.RAST.CDS.686.
- CTP + H+ + 1,2-dihexadecanoyl-sn-glycerol 3-phosphate -> CDP-1,2-dihexadecanoylglycerol + Diphosphate in the cytosol. CDP-diacylglycerol synthetase (n-C16:0) (EC 2.7.7.41), encoded by ERR1022299.contigs.RAST.CDS.1611.
- CDP-1,2-dihexadecanoylglycerol + Glycerol 3-phosphate -> CMP + H+ + Phosphatidylglycerophosphate (dihexadecanoyl, n-C16:0) in the cytosol. Phosphatidylglycerol synthase (n-C16:0) (EC 2.7.8.5), encoded by ERR1022299.contigs.RAST.CDS.2002 or ERR1022299.contigs.RAST.CDS.2083.
- 1-hexadecanoyl-sn-glycerol 3-phosphate + Palmitoyl-ACP (n-C16:0ACP) -> acyl carrier protein + 1,2-dihexadecanoyl-sn-glycerol 3-phosphate in the cytosol. 1-hexadecanoyl-sn-glycerol 3-phosphate O-acyltransferase (n-C16:0) (EC 2.3.1.51), encoded by ERR1022299.contigs.RAST.CDS.686.
- 1-hexadecanoyl-sn-glycerol 3-phosphate + H2O -> Glycerol 3-phosphate + H+ + Hexadecanoate (n-C16:0) in the cytosol. Lysophospholipase L1 (2-acylglycerophosphotidate, n-C16:0) (EC 3.1.1.5), encoded by ERR1022299.contigs.RAST.CDS.1871.
- Glycerol 3-phosphate + cis-hexadec-9-enoyl-[acyl-carrier protein] (n-C16:1) -> 1-hexadec-9-enoyl-sn-glycerol 3-phosphate + acyl carrier protein in the cytosol. glycerol-3-phosphate acyltransferase (C16:1) (EC 2.3.1.15), encoded by ERR1022299.contigs.RAST.CDS.801 and ERR1022299.contigs.RAST.CDS.1773.
- 1-hexadec-9-enoyl-sn-glycerol 3-phosphate + cis-hexadec-9-enoyl-[acyl-carrier protein] (n-C16:1) -> acyl carrier protein + 1,2-dihexadec-9-enoyl-sn-glycerol 3-phosphate in the cytosol. 1-hexadec-7-enoyl-sn-glycerol 3-phosphate O-acyltransferase (n-C16:1) (EC 2.3.1.51), encoded by ERR1022299.contigs.RAST.CDS.686.
- CTP + H+ + 1,2-dihexadec-9-enoyl-sn-glycerol 3-phosphate -> CDP-1,2-dihexadec-9-enoylglycerol + Diphosphate in the cytosol. CDP-diacylglycerol synthetase (n-C16:1) (EC 2.7.7.41), encoded by ERR1022299.contigs.RAST.CDS.1611.
- CDP-1,2-dihexadec-9-enoylglycerol + Glycerol 3-phosphate -> CMP + H+ + Phosphatidylglycerophosphate (dihexadec-9-enoyl, n-C16:1) in the cytosol. Phosphatidylglycerol synthase (n-C16:1) (EC 2.7.8.5), encoded by ERR1022299.contigs.RAST.CDS.2083 or ERR1022299.contigs.RAST.CDS.2002.
- 1-hexadec-9-enoyl-sn-glycerol 3-phosphate + H2O -> Glycerol 3-phosphate + H+ + Hexadecenoate (n-C16:1) in the cytosol. Lysophospholipase L1 (2-acylglycerophosphotidate, n-C16:1) (EC 3.1.1.5), encoded by ERR1022299.contigs.RAST.CDS.1871.
- Glycerol 3-phosphate + Octadecanoyl-ACP (n-C18:0ACP) -> 1-octadecanoyl-sn-glycerol 3-phosphate + acyl carrier protein in the cytosol. glycerol-3-phosphate acyltransferase (C18:0) (EC 2.3.1.15), encoded by ERR1022299.contigs.RAST.CDS.1773 and ERR1022299.contigs.RAST.CDS.801.
- 1-octadecanoyl-sn-glycerol 3-phosphate + Octadecanoyl-ACP (n-C18:0ACP) -> acyl carrier protein + 1,2-dioctadecanoyl-sn-glycerol 3-phosphate in the cytosol. 1-octadecanoyl-sn-glycerol 3-phosphate O-acyltransferase (n-C18:0) (EC 2.3.1.51), encoded by ERR1022299.contigs.RAST.CDS.686.
- 1-octadecanoyl-sn-glycerol 3-phosphate + H2O -> Glycerol 3-phosphate + H+ + octadecanoate (n-C18:0) in the cytosol. Lysophospholipase L1 (2-acylglycerophosphotidate, n-C18:0) (EC 3.1.1.5), encoded by ERR1022299.contigs.RAST.CDS.1871.
- Glycerol 3-phosphate + cis-octadec-11-enoyl-[acyl-carrier protein] (n-C18:1) -> 1-octadec-11-enoyl-sn-glycerol 3-phosphate + acyl carrier protein in the cytosol. glycerol-3-phosphate acyltransferase (C18:1) (EC 2.3.1.15), encoded by ERR1022299.contigs.RAST.CDS.1773 and ERR1022299.contigs.RAST.CDS.801.
- 1-octadec-11-enoyl-sn-glycerol 3-phosphate + cis-octadec-11-enoyl-[acyl-carrier protein] (n-C18:1) -> acyl carrier protein + 1,2-dioctadec-11-enoyl-sn-glycerol 3-phosphate in the cytosol. 1-octadec-7-enoyl-sn-glycerol 3-phosphate O-acyltransferase (n-C18:1) (EC 2.3.1.51), encoded by ERR1022299.contigs.RAST.CDS.686.
- CTP + H+ + 1,2-dioctadec-11-enoyl-sn-glycerol 3-phosphate -> CDP-1,2-dioctadec-11-enoylglycerol + Diphosphate in the cytosol. CDP-diacylglycerol synthetase (n-C18:1) (EC 2.7.7.41), encoded by ERR1022299.contigs.RAST.CDS.1611.
- CDP-1,2-dioctadec-11-enoylglycerol + Glycerol 3-phosphate -> CMP + H+ + Phosphatidylglycerophosphate (dioctadec-11-enoyl, n-C18:1) in the cytosol. Phosphatidylglycerol synthase (n-C18:1) (EC 2.7.8.5), encoded by ERR1022299.contigs.RAST.CDS.2002 or ERR1022299.contigs.RAST.CDS.2083.
- 1-octadec-11-enoyl-sn-glycerol 3-phosphate + H2O -> Glycerol 3-phosphate + H+ + octadecenoate (n-C18:1) in the cytosol. Lysophospholipase L1 (2-acylglycerophosphotidate, n-C18:1) (EC 3.1.1.5), encoded by ERR1022299.contigs.RAST.CDS.1871.
- fa4coa,Anteiso-C15:0 CoA Anteisopentadecanoyl-CoA + Glycerol 3-phosphate + H+ -> 1-anteisopentadecanoyl-sn-glycerol 3-phosphate (12-methyl-tetradecanoyl, anteiso-C15) + CoA in the cytosol. anteisopentadecanoyl-glycerol-3-phosphate O-acyltransferase (EC 2.3.1.15), encoded by ERR1022299.contigs.RAST.CDS.1773 and ERR1022299.contigs.RAST.CDS.801.
- 1-anteisopentadecanoyl-sn-glycerol 3-phosphate (12-methyl-tetradecanoyl, anteiso-C15) + fa4coa,Anteiso-C15:0 CoA Anteisopentadecanoyl-CoA -> CoA + H+ + 1,2-dianteisopentadecanoyl-sn-glycerol 3-phosphate (12-methyl-tetradecanoyl, anteiso-C15) in the cytosol. anteisopentadecanoyl-1-acylglycerol-3-phosphate O-acyltransferase (EC 2.3.1.51), encoded by ERR1022299.contigs.RAST.CDS.686.
- CTP + H+ + 1,2-dianteisopentadecanoyl-sn-glycerol 3-phosphate (12-methyl-tetradecanoyl, anteiso-C15) -> CDP-1,2-dianteisopentadecanoylglycerol (12-methyl-tetradecanoyl, anteiso-C15) + Diphosphate in the cytosol. anteisopentadecanoyl-phosphatidate cytidylyltransferase (EC 2.7.7.41), encoded by ERR1022299.contigs.RAST.CDS.1611.
- CDP-1,2-dianteisopentadecanoylglycerol (12-methyl-tetradecanoyl, anteiso-C15) + Glycerol 3-phosphate -> CMP + H+ + Phosphatidylglycerophosphate (12-methyl-tetradecanoyl, anteiso-C15) in the cytosol. anteisopentadecanoyl-CDPdiacylglycerolsn-glycerol-3-phosphate 3-phosphatidyltransferase (EC 2.7.8.5), encoded by ERR1022299.contigs.RAST.CDS.2083 or ERR1022299.contigs.RAST.CDS.2002.
- fa12coa,Anteiso-C17:0 CoA Anteisoheptadecanoyl-CoA + Glycerol 3-phosphate -> 1-anteisoheptadecanoyl-sn-glycerol 3-phosphate (14-methyl-hexadecanoyl, anteiso-C17) + CoA in the cytosol. anteisoheptadecanoyl-glycerol-3-phosphate O-acyltransferase (EC 2.3.1.15), encoded by ERR1022299.contigs.RAST.CDS.801 and ERR1022299.contigs.RAST.CDS.1773.
- 1-anteisoheptadecanoyl-sn-glycerol 3-phosphate (14-methyl-hexadecanoyl, anteiso-C17) + fa12coa,Anteiso-C17:0 CoA Anteisoheptadecanoyl-CoA -> CoA + 1,2-dianteisoheptadecanoyl-sn-glycerol 3-phosphate (14-methyl-hexadecanoyl, anteiso-C17) in the cytosol. anteisoheptadecanoyl-1-acylglycerol-3-phosphate O-acyltransferase (EC 2.3.1.51), encoded by ERR1022299.contigs.RAST.CDS.686.
- CTP + H+ + 1,2-dianteisoheptadecanoyl-sn-glycerol 3-phosphate (14-methyl-hexadecanoyl, anteiso-C17) -> CDP-1,2-dianteisoheptadecanoylglycerol (14-methyl-hexadecanoyl, anteiso-C17) + Diphosphate in the cytosol. anteisoheptadecanoyl-phosphatidate cytidylyltransferase (EC 2.7.7.41), encoded by ERR1022299.contigs.RAST.CDS.1611.
- CDP-1,2-dianteisoheptadecanoylglycerol (14-methyl-hexadecanoyl, anteiso-C17) + Glycerol 3-phosphate -> CMP + H+ + Phosphatidylglycerophosphate (14-methyl-hexadecanoyl, anteiso-C17) in the cytosol. anteisoheptadecanoyl-CDPdiacylglycerolsn-glycerol-3-phosphate 3-phosphatidyltransferase (EC 2.7.8.5), encoded by ERR1022299.contigs.RAST.CDS.2002 or ERR1022299.contigs.RAST.CDS.2083.
- H2O + Phosphatidylglycerophosphate (14-methyl-hexadecanoyl, anteiso-C17) -> Phosphatidylglycerol (14-methyl-hexadecanoyl, anteiso-C17) + phosphate in the cytosol. anteisoheptadecanoyl-Phosphatidylglycerophosphate phosphohydrolase (EC 3.1.3.27), no gene assigned.
- CDP-1,2-dianteisoheptadecanoylglycerol (14-methyl-hexadecanoyl, anteiso-C17) + L-serine -> CMP + H+ + Phosphatidylserine (14-methyl-hexadecanoyl, anteiso-C17) in the cytosol. anteisoheptadecanoyl-CDPdiacylglycerol-serine O-phosphatidyltransferase (EC 2.7.8.8), no gene assigned.
- H+ + Phosphatidylserine (14-methyl-hexadecanoyl, anteiso-C17) -> CO2 + Phosphatidylethanolamine (14-methyl-hexadecanoyl, anteiso-C17) in the cytosol. anteisoheptadecanoyl-phosphatidylserine decarboxylase (EC 4.1.1.65), no gene assigned.
- Glycerol 3-phosphate + H+ + fa1coa,Iso-C14:0 CoA Isotetradecanoyl-CoA -> 1-isotetradecanoyl-sn-glycerol 3-phosphate (12-methyl-tridecanoyl, iso-C14) + CoA in the cytosol. isotetradecanoyl-glycerol-3-phosphate O-acyltransferase (EC 2.3.1.15), encoded by ERR1022299.contigs.RAST.CDS.1773 and ERR1022299.contigs.RAST.CDS.801.
- 1-isotetradecanoyl-sn-glycerol 3-phosphate (12-methyl-tridecanoyl, iso-C14) + fa1coa,Iso-C14:0 CoA Isotetradecanoyl-CoA -> CoA + H+ + 1,2-diisotetradecanoyl-sn-glycerol 3-phosphate (12-methyl-tridecanoyl, iso-C14) in the cytosol. isotetradecanoyl-1-acylglycerol-3-phosphate O-acyltransferase (EC 2.3.1.51), encoded by ERR1022299.contigs.RAST.CDS.686.